One subsystem of Path2Models BMID000000141751, a genome-scale metabolic model of Propionibacterium acnes (strain SK137): 2 reactions and 2 genes.
The model assigns no subsystems; reactions are grouped by the KEGG pathway of their KEGG reaction, so a group may be only a fragment of its pathway. Arrows are two-way because the pipeline did not curate directions.

reaction | equation | compartment | EC | gene rule | PMID
L-Phenylalanine:2-oxoglutarate aminotransferase | 2-oxoglutarate + L-phenylalanine <-> keto-phenylpyruvate + L-glutamate | intracellular | 2.6.1.1, 2.6.1.24, 2.6.1.42, 2.6.1.5, 2.6.1.57, 2.6.1.58, 2.6.1.60, 2.6.1.7, 2.6.1.9 | HMPREF0675_3035 or HMPREF0675_4214 | -
L-phenylalanine:pyruvate aminotransferase | pyruvate + L-phenylalanine <-> keto-phenylpyruvate + L-alanine zwitterion | intracellular | 2.6.1.58 | HMPREF0675_3035 or HMPREF0675_4214 | -

Genes: HMPREF0675_3035, HMPREF0675_4214

Subsystem: Tropane, piperidine and pyridine alkaloid biosynthesis